filtered-Reactions.tbl (DriesClose/Validation-PaRMMoSaHN): mevalonate pathway III (archaea)
Organism: an organism or community that the file does not name
3 reactions and 2 genes.

1. Acetyl-CoA:acetyl-CoA C-acetyltransferase (rxn00178_c0), EC 2.3.1.16, 2.3.1.9
   2 Acetyl-CoA <=> CoA + Acetoacetyl-CoA  (cytosol)
   Genes: OCPOBL_18985

2. acetyl-CoA:acetoacetyl-CoA C-acetyltransferase (thioester-hydrolysing, carboxymethyl-forming) (rxn01454_c0), EC 2.3.3.10, 4.1.3.5
   H2O + Acetyl-CoA + Acetoacetyl-CoA => H+ + CoA + HMG-CoA  (cytosol)
   Genes: OCPOBL_08945

3. butanoyl-CoA:acetyl-CoA C-butanoyltransferase (rxn00874_c0), EC 2.3.1.9, 2.3.1.16
   Acetyl-CoA + Butyryl-CoA <=> CoA + 3-Oxohexanoyl-CoA  (cytosol)
   Genes: OCPOBL_18985

Genes: OCPOBL_18985, OCPOBL_08945